One subsystem of blankName (JBiaggi/GECKO), a genome-scale metabolic model of Yarrowia lipolytica CLIB122: 12 reactions.

1. H2O transport, cytoplasm-Golgi membrane
   H2O [cytoplasm] => H2O [Golgi membrane]

2. H2O transport, cytoplasm-Golgi membrane (reversible)
   H2O [Golgi membrane] => H2O [cytoplasm]

3. phosphate transport, cytoplasm-Golgi membrane
   phosphate [cytoplasm] => phosphate [Golgi membrane]

4. phosphate transport, cytoplasm-Golgi membrane (reversible)
   phosphate [Golgi membrane] => phosphate [cytoplasm]

5. carbon dioxide transport, cytoplasm-Golgi membrane
   carbon dioxide [cytoplasm] => carbon dioxide [Golgi membrane]

6. carbon dioxide transport, cytoplasm-Golgi membrane (reversible)
   carbon dioxide [Golgi membrane] => carbon dioxide [cytoplasm]

7. ATP transport, cytoplasm-Golgi membrane
   ATP [cytoplasm] => ATP [Golgi membrane]

8. ATP transport, cytoplasm-Golgi membrane (reversible)
   ATP [Golgi membrane] => ATP [cytoplasm]

9. ADP transport, cytoplasm-Golgi membrane
   ADP [cytoplasm] => ADP [Golgi membrane]

10. ADP transport, cytoplasm-Golgi membrane (reversible)
   ADP [Golgi membrane] => ADP [cytoplasm]

11. H+ transport, cytoplasm-Golgi membrane
   H+_p+1 [cytoplasm] => H+_p+1 [Golgi membrane]

12. H+ transport, cytoplasm-Golgi membrane (reversible)
   H+_p+1 [Golgi membrane] => H+_p+1 [cytoplasm]

Subsystem: Transport, Golgi membrane